Geobacillus_kaustophilus_HTA426_SEED_model (yw595/SEED): Exchange and demand reactions
Organism: Geobacillus kaustophilus HTA426
103 reactions.

Boundary reactions, extracellular, both ways: BIOT; Riboflavin; L-Methionine S-oxide; Phenylpropanoate; Urea; Thiamin; Na+_Na; met-L-ala-L; Sorbitol; L-Isoleucine; HYXN; Choline; Maltose; Carnitine; Ca2+; Vitamin B12r; H2O; ala-L-glu-L; D-Glucose; chromate; gly-asp-L; Gly-Cys; Fumarate; GLUM; gly-pro-L; L-Lactate; L-Methionine; Sulfate; Succinate; D-Fructose; Thyminose; L-Glutamate; Amylotriose; Gly-Phe; D-Ribose; Uracil; Ferrichrome; Sucrose; Vitamin B12; Ornithine; L-Valine; Phosphate; Gly-Tyr; Nitrite; Glycerol; L-Tryptophan; NH3; XAN; Dulcose; D-Methionine; L-Alanine; Fe2+; Mn2+; Gly-Met; Mg_Mg; D-Mannose; ala-L-Thr-L; D-Mannitol; Citrate; H+; Zn2+; Arsenite; Gly-Leu; Co2+; Gly-Gln; Xylose; L-Leucine; L-Proline; Ala-Leu; O2; Cu2+; Cd2+; L-Arginine; Molybdate; CO2; Cbl; L-alanylglycine; Arsenate; K+; L-methionine R-oxide; Ala-His; Spermidine; BET; Fe(III)dicitrate; CELB; Cl-; ala-L-asp-L; gly-glu-L; TRHL; L-Malate; Maltohexaose; gly-asn-L; fe3; N-Acetyl-D-glucosamine; L-Arabinose; Nitrate; Putrescine; L-Glutamine; Cys-Gly; Choline sulfate; N-Acetyl-D-mannosamine; Ala-Gln.
Boundary reactions, cytosol, both ways: Biomass.